One subsystem of Soybean_GSMM (LucianaMartins26/DielModels), a genome-scale metabolic model of an organism or community that the file does not name: 6 reactions and 31 genes.
The model file names no subsystems; reactions are grouped by the subsystem or pathway that their identifiers have in BiGG, VMH, KEGG or MetaCyc, so a group may be only a fragment of its pathway.

1. serine O-acetyltransferase
   acetyl-CoA + L-Serine → O-acetyl-L-serine + CoA  (cytosol)
   Genes: GN7V-44308 or GN7V-44907 or GN7V-51161 or GN7V-52357 or GN7V-53129 or GN7V-54891 or GN7V-55149 or GN7V-57443 or GN7V-62125 or GN7V-63283 or GN7V-63617 or GN7V-63880

2. O3-Acetyl-L-serine acetate-lyase (adding hydrogen sulfide)
   O-acetyl-L-serine + hydrogen sulfide → Acetate + L-cysteine + H+  (cytosol)
   Genes: GN7V-50667 or GN7V-42479 or GN7V-51730 or GN7V-63511 or GN7V-57535 or GN7V-44668 or GN7V-56155 or GN7V-49692 or GN7V-42488 or GN7V-63010 or GN7V-52588 or GN7V-63498 or GN7V-47216 or GN7V-42587 or GN7V-47574 or GN7V-54571 or GN7V-56201 or GN7V-48837 or GN7V-58988

3. serine O-acetyltransferase
   acetyl-CoA + L-Serine → O-acetyl-L-serine + CoA  (mitochondrion)
   Genes: GN7V-44308 or GN7V-44907 or GN7V-51161 or GN7V-52357 or GN7V-53129 or GN7V-54891 or GN7V-55149 or GN7V-57443 or GN7V-62125 or GN7V-63283 or GN7V-63617 or GN7V-63880

4. O3-Acetyl-L-serine acetate-lyase (adding hydrogen sulfide)
   O-acetyl-L-serine + H2S → acetate + L-Cysteine + H+  (mitochondrion)
   Genes: GN7V-50667 or GN7V-42479 or GN7V-51730 or GN7V-63511 or GN7V-57535 or GN7V-44668 or GN7V-56155 or GN7V-49692 or GN7V-42488 or GN7V-63010 or GN7V-52588 or GN7V-63498 or GN7V-47216 or GN7V-42587 or GN7V-47574 or GN7V-54571 or GN7V-56201 or GN7V-48837 or GN7V-58988

5. serine O-acetyltransferase
   acetyl-CoA + L-Serine → O-acetyl-L-serine + CoA  (compartment p)
   Genes: GN7V-44308 or GN7V-44907 or GN7V-51161 or GN7V-52357 or GN7V-53129 or GN7V-54891 or GN7V-55149 or GN7V-57443 or GN7V-62125 or GN7V-63283 or GN7V-63617 or GN7V-63880

6. O3-Acetyl-L-serine acetate-lyase (adding hydrogen sulfide)
   O-acetyl-L-serine + hydrogen sulfide → Acetate + L-Cysteine + H+  (compartment p)
   Genes: GN7V-50667 or GN7V-42479 or GN7V-51730 or GN7V-63511 or GN7V-57535 or GN7V-44668 or GN7V-56155 or GN7V-49692 or GN7V-42488 or GN7V-63010 or GN7V-52588 or GN7V-63498 or GN7V-47216 or GN7V-42587 or GN7V-47574 or GN7V-54571 or GN7V-56201 or GN7V-48837 or GN7V-58988

Subsystem: L-cysteine biosynthesis I